# Folate Biosynthesis (SMP0440757)

Organism: Vibrio fluvialis PG41
Category: Metabolite Pathway / Metabolic
Propagated by homology from SMP0000925

## Description
The biosynthesis of folic acid begins as a product of purine nucleotides de novo biosynthesis pathway. Purine nucleotides are involved in a reaction with water through a GTP cyclohydrolase 1 protein complex, resulting in a hydrogen ion, formic acid and 7,8-dihydroneopterin 3-triphosphate. The latter compound is dephosphorylated through a dihydroneopterin triphosphate pyrophosphohydrolase resulting in the release of a pyrophosphate, hydrogen ion and 7,8-dihydroneopterin 3-phosphate. The latter product reacts with water spontaneously resulting in the release of a phosphate and a 7,8 -dihydroneopterin. 7,8 -dihydroneopterin reacts with a dihydroneopterin aldolase, releasing a glycoaldehyde and 6-hydroxymethyl-7,9-dihydropterin. Continuing, 6-hydroxymethyl-7,9-dihydropterin is phosphorylated with a ATP-driven 6-hydroxymethyl-7,8-dihydropterin pyrophosphokinase resulting in a (2-amino-4-hydroxy-7,8-dihydropteridin-6-yl)methyl diphosphate. Chorismate is metabolized by reacting with L-glutamine through a 4-amino-4-deoxychorismate synthase resulting in L-glutamic acid and 4-amino-4-deoxychorismate. The latter product is then catalyzed via an aminodeoxychorismate lyase resulting in pyruvic acid, hydrogen ion and p-aminobenzoic acid. (2-amino-4-hydroxy-7,8-dihydropteridin-6-yl)methyl diphosphate and p-aminobenzoic acid react with the help of a dihydropteroate synthase resulting in pyrophosphate and 7,8-dihydropteroic acid. This compound then reacts with L-glutamic acid through an ATP driven bifunctional folylpolyglutamate synthease / dihydrofolate synthease resulting in a 7,8-dihydrofolate monoglutamate. 7,8-dihydrofolate monoglutamate is then reduced via a NADPH mediated dihydrofolate reductase resulting in a tetrahydrofate which will continue and become a metabolite of the folate pathway